Selenocompound metabolism in Prevotella sp. UBA2874 (metagenomic species pangenome msp_0738)
Subsystem of Gut microbiome atlas model msp_0738, a genome-scale metabolic model of Prevotella sp. UBA2874 (metagenomic species pangenome msp_0738). It holds 4 reactions.
The model file names no subsystems; reactions are grouped by the subsystem or pathway that their identifiers have in BiGG, VMH, KEGG or MetaCyc, so a group may be only a fragment of its pathway.

- H2O + Selenomethionine <-> NH3 + 2-Oxobutyrate + Methaneselenol in the cytosol. Selenomethionine methanethiol-lyase (deaminating) (EC 4.4.1.11), no gene assigned.
- ATP + Selenate <-> PPi + Adenylylselenate in the cytosol. ATP:sulfate adenylyltransferase (EC 2.7.7.4), no gene assigned.
- H2O + Selenocystathionine -> NH3 + Pyruvate + Selenohomocysteine in the cytosol. Selenocystathionine L-homocysteine-lyase (deaminating) (EC 4.4.1.8), no gene assigned.
- 3 NADPH + 3 H+ + Selenite -> 3 H2O + 3 NADP + Selenide in the cytosol. Hydrogen selenide:NADP+ oxidoreductase (EC 1.8.1.-), no gene assigned.